One subsystem of The Consensus Genome-Scale Metabolic Model of Yeast (hongzhonglu/digital_cell_course), a genome-scale metabolic model of Saccharomyces cerevisiae S288C: 52 reactions and 1 gene.

1. 1-phosphatidyl-1D-myo-inositol (1-16:0, 2-16:1) transport, ER membrane-cell envelope
   1-phosphatidyl-1D-myo-inositol (1-16:0, 2-16:1) [endoplasmic reticulum membrane] <=> 1-phosphatidyl-1D-myo-inositol (1-16:0, 2-16:1) [cell envelope]

2. 1-phosphatidyl-1D-myo-inositol (1-16:1, 2-16:1) transport, ER membrane-cell envelope
   1-phosphatidyl-1D-myo-inositol (1-16:1, 2-16:1) [endoplasmic reticulum membrane] <=> 1-phosphatidyl-1D-myo-inositol (1-16:1, 2-16:1) [cell envelope]

3. 1-phosphatidyl-1D-myo-inositol (1-18:0, 2-16:1) transport, ER membrane-cell envelope
   1-phosphatidyl-1D-myo-inositol (1-18:0, 2-16:1) [endoplasmic reticulum membrane] <=> 1-phosphatidyl-1D-myo-inositol (1-18:0, 2-16:1) [cell envelope]

4. 1-phosphatidyl-1D-myo-inositol (1-18:1, 2-16:1) transport, ER membrane-cell envelope
   1-phosphatidyl-1D-myo-inositol (1-18:1, 2-16:1) [endoplasmic reticulum membrane] <=> 1-phosphatidyl-1D-myo-inositol (1-18:1, 2-16:1) [cell envelope]

5. 1-phosphatidyl-1D-myo-inositol (1-16:0, 2-18:1) transport, ER membrane-cell envelope
   1-phosphatidyl-1D-myo-inositol (1-16:0, 2-18:1) [endoplasmic reticulum membrane] <=> 1-phosphatidyl-1D-myo-inositol (1-16:0, 2-18:1) [cell envelope]

6. 1-phosphatidyl-1D-myo-inositol (1-16:1, 2-18:1) transport, ER membrane-cell envelope
   1-phosphatidyl-1D-myo-inositol (1-16:1, 2-18:1) [endoplasmic reticulum membrane] <=> 1-phosphatidyl-1D-myo-inositol (1-16:1, 2-18:1) [cell envelope]

7. 1-phosphatidyl-1D-myo-inositol (1-18:0, 2-18:1) transport, ER membrane-cell envelope
   1-phosphatidyl-1D-myo-inositol (1-18:0, 2-18:1) [endoplasmic reticulum membrane] <=> 1-phosphatidyl-1D-myo-inositol (1-18:0, 2-18:1) [cell envelope]

8. 1-phosphatidyl-1D-myo-inositol (1-18:1, 2-18:1) transport, ER membrane-cell envelope
   1-phosphatidyl-1D-myo-inositol (1-18:1, 2-18:1) [endoplasmic reticulum membrane] <=> 1-phosphatidyl-1D-myo-inositol (1-18:1, 2-18:1) [cell envelope]

9. phosphatidylcholine (1-16:0, 2-16:1) transport, ER membrane-cell envelope
   phosphatidylcholine (1-16:0, 2-16:1) [endoplasmic reticulum membrane] <=> phosphatidylcholine (1-16:0, 2-16:1) [cell envelope]

10. phosphatidylcholine (1-16:1, 2-16:1) transport, ER membrane-cell envelope
   phosphatidylcholine (1-16:1, 2-16:1) [endoplasmic reticulum membrane] <=> phosphatidylcholine (1-16:1, 2-16:1) [cell envelope]

11. phosphatidylcholine (1-18:0, 2-16:1) transport, ER membrane-cell envelope
   phosphatidylcholine (1-18:0, 2-16:1) [endoplasmic reticulum membrane] <=> phosphatidylcholine (1-18:0, 2-16:1) [cell envelope]

12. phosphatidylcholine (1-18:1, 2-16:1) transport, ER membrane-cell envelope
   phosphatidylcholine (1-18:1, 2-16:1) [endoplasmic reticulum membrane] <=> phosphatidylcholine (1-18:1, 2-16:1) [cell envelope]

13. phosphatidylcholine (1-16:0, 2-18:1) transport, ER membrane-cell envelope
   phosphatidylcholine (1-16:0, 2-18:1) [endoplasmic reticulum membrane] <=> phosphatidylcholine (1-16:0, 2-18:1) [cell envelope]

14. phosphatidylcholine (1-16:1, 2-18:1) transport, ER membrane-cell envelope
   phosphatidylcholine (1-16:1, 2-18:1) [endoplasmic reticulum membrane] <=> phosphatidylcholine (1-16:1, 2-18:1) [cell envelope]

15. phosphatidylcholine (1-18:0, 2-18:1) transport, ER membrane-cell envelope
   phosphatidylcholine (1-18:0, 2-18:1) [endoplasmic reticulum membrane] <=> phosphatidylcholine (1-18:0, 2-18:1) [cell envelope]

16. phosphatidylcholine (1-18:1, 2-18:1) transport, ER membrane-cell envelope
   phosphatidylcholine (1-18:1, 2-18:1) [endoplasmic reticulum membrane] <=> phosphatidylcholine (1-18:1, 2-18:1) [cell envelope]

17. phosphatidylethanolamine (1-16:0, 2-16:1) transport, ER membrane-cell envelope
   phosphatidylethanolamine (1-16:0, 2-16:1) [endoplasmic reticulum membrane] <=> phosphatidylethanolamine (1-16:0, 2-16:1) [cell envelope]
   Genes: DRS2 [YAL026C]

18. phosphatidylethanolamine (1-16:1, 2-16:1) transport, ER membrane-cell envelope
   phosphatidylethanolamine (1-16:1, 2-16:1) [endoplasmic reticulum membrane] <=> phosphatidylethanolamine (1-16:1, 2-16:1) [cell envelope]
   Genes: DRS2 [YAL026C]

19. phosphatidylethanolamine (1-18:0, 2-16:1) transport, ER membrane-cell envelope
   phosphatidylethanolamine (1-18:0, 2-16:1) [endoplasmic reticulum membrane] <=> phosphatidylethanolamine (1-18:0, 2-16:1) [cell envelope]
   Genes: DRS2 [YAL026C]

20. phosphatidylethanolamine (1-18:1, 2-16:1) transport, ER membrane-cell envelope
   phosphatidylethanolamine (1-18:1, 2-16:1) [endoplasmic reticulum membrane] <=> phosphatidylethanolamine (1-18:1, 2-16:1) [cell envelope]
   Genes: DRS2 [YAL026C]

21. phosphatidylethanolamine (1-16:0, 2-18:1) transport, ER membrane-cell envelope
   phosphatidylethanolamine (1-16:0, 2-18:1) [endoplasmic reticulum membrane] <=> phosphatidylethanolamine (1-16:0, 2-18:1) [cell envelope]
   Genes: DRS2 [YAL026C]

22. phosphatidylethanolamine (1-16:1, 2-18:1) transport, ER membrane-cell envelope
   phosphatidylethanolamine (1-16:1, 2-18:1) [endoplasmic reticulum membrane] <=> phosphatidylethanolamine (1-16:1, 2-18:1) [cell envelope]
   Genes: DRS2 [YAL026C]

23. phosphatidylethanolamine (1-18:0, 2-18:1) transport, ER membrane-cell envelope
   phosphatidylethanolamine (1-18:0, 2-18:1) [endoplasmic reticulum membrane] <=> phosphatidylethanolamine (1-18:0, 2-18:1) [cell envelope]
   Genes: DRS2 [YAL026C]

24. phosphatidylethanolamine (1-18:1, 2-18:1) transport, ER membrane-cell envelope
   phosphatidylethanolamine (1-18:1, 2-18:1) [endoplasmic reticulum membrane] <=> phosphatidylethanolamine (1-18:1, 2-18:1) [cell envelope]
   Genes: DRS2 [YAL026C]

25. lignoceric acid transport, cell envelope-ER membrane
   lignoceric acid [cell envelope] <=> lignoceric acid [endoplasmic reticulum membrane]
   MetaNetX MNXR128298

26. cerotic acid transport, cell envelope-ER membrane
   cerotic acid [cell envelope] <=> cerotic acid [endoplasmic reticulum membrane]
   MetaNetX MNXR136128

27. phosphatidate (1-16:0, 2-16:1) transport, cell envelope-ER membrane
   phosphatidate (1-16:0, 2-16:1) [cell envelope] <=> phosphatidate (1-16:0, 2-16:1) [endoplasmic reticulum membrane]

28. phosphatidate (1-16:1, 2-16:1) transport, cell envelope-ER membrane
   phosphatidate (1-16:1, 2-16:1) [cell envelope] <=> phosphatidate (1-16:1, 2-16:1) [endoplasmic reticulum membrane]

29. phosphatidate (1-18:0, 2-16:1) transport, cell envelope-ER membrane
   phosphatidate (1-18:0, 2-16:1) [cell envelope] <=> phosphatidate (1-18:0, 2-16:1) [endoplasmic reticulum membrane]

30. phosphatidate (1-18:1, 2-16:1) transport, cell envelope-ER membrane
   phosphatidate (1-18:1, 2-16:1) [cell envelope] <=> phosphatidate (1-18:1, 2-16:1) [endoplasmic reticulum membrane]

31. phosphatidate (1-16:0, 2-18:1) transport, cell envelope-ER membrane
   phosphatidate (1-16:0, 2-18:1) [cell envelope] <=> phosphatidate (1-16:0, 2-18:1) [endoplasmic reticulum membrane]

32. phosphatidate (1-16:1, 2-18:1) transport, cell envelope-ER membrane
   phosphatidate (1-16:1, 2-18:1) [cell envelope] <=> phosphatidate (1-16:1, 2-18:1) [endoplasmic reticulum membrane]

33. phosphatidate (1-18:0, 2-18:1) transport, cell envelope-ER membrane
   phosphatidate (1-18:0, 2-18:1) [cell envelope] <=> phosphatidate (1-18:0, 2-18:1) [endoplasmic reticulum membrane]

34. phosphatidate (1-18:1, 2-18:1) transport, cell envelope-ER membrane
   phosphatidate (1-18:1, 2-18:1) [cell envelope] <=> phosphatidate (1-18:1, 2-18:1) [endoplasmic reticulum membrane]

35. 1-phosphatidyl-1D-myo-inositol 4-phosphate (1-16:0, 2-16:1) transport, cell envelope-ER membrane
   1-phosphatidyl-1D-myo-inositol 4-phosphate (1-16:0, 2-16:1) [cell envelope] <=> 1-phosphatidyl-1D-myo-inositol 4-phosphate (1-16:0, 2-16:1) [endoplasmic reticulum membrane]

36. 1-phosphatidyl-1D-myo-inositol 4-phosphate (1-16:1, 2-16:1) transport, cell envelope-ER membrane
   1-phosphatidyl-1D-myo-inositol 4-phosphate (1-16:1, 2-16:1) [cell envelope] <=> 1-phosphatidyl-1D-myo-inositol 4-phosphate (1-16:1, 2-16:1) [endoplasmic reticulum membrane]

37. 1-phosphatidyl-1D-myo-inositol 4-phosphate (1-18:0, 2-16:1) transport, cell envelope-ER membrane
   1-phosphatidyl-1D-myo-inositol 4-phosphate (1-18:0, 2-16:1) [cell envelope] <=> 1-phosphatidyl-1D-myo-inositol 4-phosphate (1-18:0, 2-16:1) [endoplasmic reticulum membrane]

38. 1-phosphatidyl-1D-myo-inositol 4-phosphate (1-18:1, 2-16:1) transport, cell envelope-ER membrane
   1-phosphatidyl-1D-myo-inositol 4-phosphate (1-18:1, 2-16:1) [cell envelope] <=> 1-phosphatidyl-1D-myo-inositol 4-phosphate (1-18:1, 2-16:1) [endoplasmic reticulum membrane]

39. 1-phosphatidyl-1D-myo-inositol 4-phosphate (1-16:0, 2-18:1) transport, cell envelope-ER membrane
   1-phosphatidyl-1D-myo-inositol 4-phosphate (1-16:0, 2-18:1) [cell envelope] <=> 1-phosphatidyl-1D-myo-inositol 4-phosphate (1-16:0, 2-18:1) [endoplasmic reticulum membrane]

40. 1-phosphatidyl-1D-myo-inositol 4-phosphate (1-16:1, 2-18:1) transport, cell envelope-ER membrane
   1-phosphatidyl-1D-myo-inositol 4-phosphate (1-16:1, 2-18:1) [cell envelope] <=> 1-phosphatidyl-1D-myo-inositol 4-phosphate (1-16:1, 2-18:1) [endoplasmic reticulum membrane]

41. 1-phosphatidyl-1D-myo-inositol 4-phosphate (1-18:0, 2-18:1) transport, cell envelope-ER membrane
   1-phosphatidyl-1D-myo-inositol 4-phosphate (1-18:0, 2-18:1) [cell envelope] <=> 1-phosphatidyl-1D-myo-inositol 4-phosphate (1-18:0, 2-18:1) [endoplasmic reticulum membrane]

42. 1-phosphatidyl-1D-myo-inositol 4-phosphate (1-18:1, 2-18:1) transport, cell envelope-ER membrane
   1-phosphatidyl-1D-myo-inositol 4-phosphate (1-18:1, 2-18:1) [cell envelope] <=> 1-phosphatidyl-1D-myo-inositol 4-phosphate (1-18:1, 2-18:1) [endoplasmic reticulum membrane]

43. 1-phosphatidyl-1D-myo-inositol 4,5-bisphosphate (1-16:0, 2-16:1) transport, cell envelope-ER membrane
   1-phosphatidyl-1D-myo-inositol 4,5-bisphosphate (1-16:0, 2-16:1) [cell envelope] <=> 1-phosphatidyl-1D-myo-inositol 4,5-bisphosphate (1-16:0, 2-16:1) [endoplasmic reticulum membrane]

44. 1-phosphatidyl-1D-myo-inositol 4,5-bisphosphate (1-16:1, 2-16:1) transport, cell envelope-ER membrane
   1-phosphatidyl-1D-myo-inositol 4,5-bisphosphate (1-16:1, 2-16:1) [cell envelope] <=> 1-phosphatidyl-1D-myo-inositol 4,5-bisphosphate (1-16:1, 2-16:1) [endoplasmic reticulum membrane]

45. 1-phosphatidyl-1D-myo-inositol 4,5-bisphosphate (1-18:0, 2-16:1) transport, cell envelope-ER membrane
   1-phosphatidyl-1D-myo-inositol 4,5-bisphosphate (1-18:0, 2-16:1) [cell envelope] <=> 1-phosphatidyl-1D-myo-inositol 4,5-bisphosphate (1-18:0, 2-16:1) [endoplasmic reticulum membrane]

46. 1-phosphatidyl-1D-myo-inositol 4,5-bisphosphate (1-18:1, 2-16:1) transport, cell envelope-ER membrane
   1-phosphatidyl-1D-myo-inositol 4,5-bisphosphate (1-18:1, 2-16:1) [cell envelope] <=> 1-phosphatidyl-1D-myo-inositol 4,5-bisphosphate (1-18:1, 2-16:1) [endoplasmic reticulum membrane]

47. 1-phosphatidyl-1D-myo-inositol 4,5-bisphosphate (1-16:0, 2-18:1) transport, cell envelope-ER membrane
   1-phosphatidyl-1D-myo-inositol 4,5-bisphosphate (1-16:0, 2-18:1) [cell envelope] <=> 1-phosphatidyl-1D-myo-inositol 4,5-bisphosphate (1-16:0, 2-18:1) [endoplasmic reticulum membrane]

48. 1-phosphatidyl-1D-myo-inositol 4,5-bisphosphate (1-16:1, 2-18:1) transport, cell envelope-ER membrane
   1-phosphatidyl-1D-myo-inositol 4,5-bisphosphate (1-16:1, 2-18:1) [cell envelope] <=> 1-phosphatidyl-1D-myo-inositol 4,5-bisphosphate (1-16:1, 2-18:1) [endoplasmic reticulum membrane]

49. 1-phosphatidyl-1D-myo-inositol 4,5-bisphosphate (1-18:0, 2-18:1) transport, cell envelope-ER membrane
   1-phosphatidyl-1D-myo-inositol 4,5-bisphosphate (1-18:0, 2-18:1) [cell envelope] <=> 1-phosphatidyl-1D-myo-inositol 4,5-bisphosphate (1-18:0, 2-18:1) [endoplasmic reticulum membrane]

50. 1-phosphatidyl-1D-myo-inositol 4,5-bisphosphate (1-18:1, 2-18:1) transport, cell envelope-ER membrane
   1-phosphatidyl-1D-myo-inositol 4,5-bisphosphate (1-18:1, 2-18:1) [cell envelope] <=> 1-phosphatidyl-1D-myo-inositol 4,5-bisphosphate (1-18:1, 2-18:1) [endoplasmic reticulum membrane]

51. zymosteryl palmitoleate transport, ER membrane-cell envelope
   zymosteryl palmitoleate [endoplasmic reticulum membrane] <=> zymosteryl palmitoleate [cell envelope]

52. zymosteryl oleate transport, ER membrane-cell envelope
   zymosteryl oleate [endoplasmic reticulum membrane] <=> zymosteryl oleate [cell envelope]

Subsystem: Transport [ce, erm]